Reactions with no subsystem in Saccharomyces cerevisiae S288C (part 83 of 120)
Subsystem of modelSCE_galactosidase (edkerk/pcSecYeastSpecies), a genome-scale metabolic model of Saccharomyces cerevisiae S288C. It holds 21264 reactions and 874 genes.

reaction | equation | compartment | EC | gene rule | PMID
r_YDR039C_peptide_translation | 4370 H2O + 2185 ATP + 2185 GTP + 80 Ala-tRNA(Ala) + 41 Arg-tRNA(Arg) + 61 Asn-tRNA(Asn) + 70 Asp-tRNA(Asp) + 16 Cys-tRNA(Cys) + 28 Gln-tRNA(Gln) + 61 Glu-tRNA(Glu) + 73 Gly-tRNA(Gly) + 20 His-tRNA(His) + 82 Ile-tRNA(Ile) + 89 Leu-tRNA(Leu) + 63 Lys-tRNA(Lys) + 30 Met-tRNA(Met) + 52 Phe-tRNA(Phe) + 38 Pro-tRNA(Pro) + 90 Ser-tRNA(Ser) + 70 Thr-tRNA(Thr) + 16 Trp-tRNA(Trp) + 25 Tyr-tRNA(Tyr) + 87 Val-tRNA(Val) → 4370 H+ + 4370 phosphate + 2185 ADP + 2185 GDP + 80 tRNA(Ala) + 41 tRNA(Arg) + 61 tRNA(Asn) + 70 tRNA(Asp) + 16 tRNA(Cys) + 28 tRNA(Gln) + 61 tRNA(Glu) + 73 tRNA(Gly) + 20 tRNA(His) + 82 tRNA(Ile) + 89 tRNA(Leu) + 63 tRNA(Lys) + 30 tRNA(Met) + 52 tRNA(Phe) + 38 tRNA(Pro) + 90 tRNA(Ser) + 70 tRNA(Thr) + 16 tRNA(Trp) + 25 tRNA(Tyr) + 87 tRNA(Val) + YDR039C_peptide | cytoplasm | - | - | -
r_YDR040C_peptide_translation | 4370 H2O + 2185 ATP + 2185 GTP + 79 Ala-tRNA(Ala) + 39 Arg-tRNA(Arg) + 61 Asn-tRNA(Asn) + 70 Asp-tRNA(Asp) + 16 Cys-tRNA(Cys) + 28 Gln-tRNA(Gln) + 60 Glu-tRNA(Glu) + 74 Gly-tRNA(Gly) + 22 His-tRNA(His) + 83 Ile-tRNA(Ile) + 89 Leu-tRNA(Leu) + 63 Lys-tRNA(Lys) + 31 Met-tRNA(Met) + 53 Phe-tRNA(Phe) + 38 Pro-tRNA(Pro) + 88 Ser-tRNA(Ser) + 72 Thr-tRNA(Thr) + 16 Trp-tRNA(Trp) + 25 Tyr-tRNA(Tyr) + 85 Val-tRNA(Val) → 4370 H+ + 4370 phosphate + 2185 ADP + 2185 GDP + 79 tRNA(Ala) + 39 tRNA(Arg) + 61 tRNA(Asn) + 70 tRNA(Asp) + 16 tRNA(Cys) + 28 tRNA(Gln) + 60 tRNA(Glu) + 74 tRNA(Gly) + 22 tRNA(His) + 83 tRNA(Ile) + 89 tRNA(Leu) + 63 tRNA(Lys) + 31 tRNA(Met) + 53 tRNA(Phe) + 38 tRNA(Pro) + 88 tRNA(Ser) + 72 tRNA(Thr) + 16 tRNA(Trp) + 25 tRNA(Tyr) + 85 tRNA(Val) + YDR040C_peptide | cytoplasm | - | - | -
r_YDR044W_peptide_translation | 1318 H2O + 659 ATP + 659 GTP + 18 Ala-tRNA(Ala) + 21 Arg-tRNA(Arg) + 9 Asn-tRNA(Asn) + 23 Asp-tRNA(Asp) + 3 Cys-tRNA(Cys) + 16 Gln-tRNA(Gln) + 21 Glu-tRNA(Glu) + 26 Gly-tRNA(Gly) + 12 His-tRNA(His) + 14 Ile-tRNA(Ile) + 25 Leu-tRNA(Leu) + 19 Lys-tRNA(Lys) + 9 Met-tRNA(Met) + 15 Phe-tRNA(Phe) + 22 Pro-tRNA(Pro) + 13 Ser-tRNA(Ser) + 24 Thr-tRNA(Thr) + 8 Trp-tRNA(Trp) + 14 Tyr-tRNA(Tyr) + 17 Val-tRNA(Val) → 1318 H+ + 1318 phosphate + 659 ADP + 659 GDP + 18 tRNA(Ala) + 21 tRNA(Arg) + 9 tRNA(Asn) + 23 tRNA(Asp) + 3 tRNA(Cys) + 16 tRNA(Gln) + 21 tRNA(Glu) + 26 tRNA(Gly) + 12 tRNA(His) + 14 tRNA(Ile) + 25 tRNA(Leu) + 19 tRNA(Lys) + 9 tRNA(Met) + 15 tRNA(Phe) + 22 tRNA(Pro) + 13 tRNA(Ser) + 24 tRNA(Thr) + 8 tRNA(Trp) + 14 tRNA(Tyr) + 17 tRNA(Val) + YDR044W_peptide | cytoplasm | - | - | -
r_YDR046C_peptide_translation | 2422 H2O + 1211 ATP + 1211 GTP + 45 Ala-tRNA(Ala) + 25 Arg-tRNA(Arg) + 29 Asn-tRNA(Asn) + 20 Asp-tRNA(Asp) + 9 Cys-tRNA(Cys) + 13 Gln-tRNA(Gln) + 29 Glu-tRNA(Glu) + 48 Gly-tRNA(Gly) + 11 His-tRNA(His) + 44 Ile-tRNA(Ile) + 52 Leu-tRNA(Leu) + 28 Lys-tRNA(Lys) + 22 Met-tRNA(Met) + 43 Phe-tRNA(Phe) + 20 Pro-tRNA(Pro) + 53 Ser-tRNA(Ser) + 27 Thr-tRNA(Thr) + 10 Trp-tRNA(Trp) + 27 Tyr-tRNA(Tyr) + 50 Val-tRNA(Val) → 2422 H+ + 2422 phosphate + 1211 ADP + 1211 GDP + 45 tRNA(Ala) + 25 tRNA(Arg) + 29 tRNA(Asn) + 20 tRNA(Asp) + 9 tRNA(Cys) + 13 tRNA(Gln) + 29 tRNA(Glu) + 48 tRNA(Gly) + 11 tRNA(His) + 44 tRNA(Ile) + 52 tRNA(Leu) + 28 tRNA(Lys) + 22 tRNA(Met) + 43 tRNA(Phe) + 20 tRNA(Pro) + 53 tRNA(Ser) + 27 tRNA(Thr) + 10 tRNA(Trp) + 27 tRNA(Tyr) + 50 tRNA(Val) + YDR046C_peptide | cytoplasm | - | - | -
r_YDR047W_peptide_translation | 1454 H2O + 727 ATP + 727 GTP + 20 Ala-tRNA(Ala) + 21 Arg-tRNA(Arg) + 10 Asn-tRNA(Asn) + 20 Asp-tRNA(Asp) + 6 Cys-tRNA(Cys) + 16 Gln-tRNA(Gln) + 26 Glu-tRNA(Glu) + 29 Gly-tRNA(Gly) + 6 His-tRNA(His) + 25 Ile-tRNA(Ile) + 31 Leu-tRNA(Leu) + 24 Lys-tRNA(Lys) + 15 Met-tRNA(Met) + 21 Phe-tRNA(Phe) + 21 Pro-tRNA(Pro) + 16 Ser-tRNA(Ser) + 11 Thr-tRNA(Thr) + 8 Trp-tRNA(Trp) + 10 Tyr-tRNA(Tyr) + 27 Val-tRNA(Val) → 1454 H+ + 1454 phosphate + 727 ADP + 727 GDP + 20 tRNA(Ala) + 21 tRNA(Arg) + 10 tRNA(Asn) + 20 tRNA(Asp) + 6 tRNA(Cys) + 16 tRNA(Gln) + 26 tRNA(Glu) + 29 tRNA(Gly) + 6 tRNA(His) + 25 tRNA(Ile) + 31 tRNA(Leu) + 24 tRNA(Lys) + 15 tRNA(Met) + 21 tRNA(Phe) + 21 tRNA(Pro) + 16 tRNA(Ser) + 11 tRNA(Thr) + 8 tRNA(Trp) + 10 tRNA(Tyr) + 27 tRNA(Val) + YDR047W_peptide | cytoplasm | - | - | -
r_YDR050C_peptide_translation | 998 H2O + 499 ATP + 499 GTP + 25 Ala-tRNA(Ala) + 8 Arg-tRNA(Arg) + 12 Asn-tRNA(Asn) + 15 Asp-tRNA(Asp) + 2 Cys-tRNA(Cys) + 7 Gln-tRNA(Gln) + 17 Glu-tRNA(Glu) + 22 Gly-tRNA(Gly) + 3 His-tRNA(His) + 15 Ile-tRNA(Ile) + 19 Leu-tRNA(Leu) + 21 Lys-tRNA(Lys) + 2 Met-tRNA(Met) + 11 Phe-tRNA(Phe) + 7 Pro-tRNA(Pro) + 16 Ser-tRNA(Ser) + 12 Thr-tRNA(Thr) + 3 Trp-tRNA(Trp) + 6 Tyr-tRNA(Tyr) + 26 Val-tRNA(Val) → 998 H+ + 998 phosphate + 499 ADP + 499 GDP + 25 tRNA(Ala) + 8 tRNA(Arg) + 12 tRNA(Asn) + 15 tRNA(Asp) + 2 tRNA(Cys) + 7 tRNA(Gln) + 17 tRNA(Glu) + 22 tRNA(Gly) + 3 tRNA(His) + 15 tRNA(Ile) + 19 tRNA(Leu) + 21 tRNA(Lys) + 2 tRNA(Met) + 11 tRNA(Phe) + 7 tRNA(Pro) + 16 tRNA(Ser) + 12 tRNA(Thr) + 3 tRNA(Trp) + 6 tRNA(Tyr) + 26 tRNA(Val) + YDR050C_peptide | cytoplasm | - | - | -
r_YDR051C_peptide_translation | 1342 H2O + 671 ATP + 671 GTP + 10 Ala-tRNA(Ala) + 30 Arg-tRNA(Arg) + 21 Asn-tRNA(Asn) + 23 Asp-tRNA(Asp) + 5 Cys-tRNA(Cys) + 10 Gln-tRNA(Gln) + 27 Glu-tRNA(Glu) + 20 Gly-tRNA(Gly) + 12 His-tRNA(His) + 16 Ile-tRNA(Ile) + 24 Leu-tRNA(Leu) + 19 Lys-tRNA(Lys) + 8 Met-tRNA(Met) + 16 Phe-tRNA(Phe) + 12 Pro-tRNA(Pro) + 19 Ser-tRNA(Ser) + 18 Thr-tRNA(Thr) + 4 Trp-tRNA(Trp) + 15 Tyr-tRNA(Tyr) + 26 Val-tRNA(Val) → 1342 H+ + 1342 phosphate + 671 ADP + 671 GDP + 10 tRNA(Ala) + 30 tRNA(Arg) + 21 tRNA(Asn) + 23 tRNA(Asp) + 5 tRNA(Cys) + 10 tRNA(Gln) + 27 tRNA(Glu) + 20 tRNA(Gly) + 12 tRNA(His) + 16 tRNA(Ile) + 24 tRNA(Leu) + 19 tRNA(Lys) + 8 tRNA(Met) + 16 tRNA(Phe) + 12 tRNA(Pro) + 19 tRNA(Ser) + 18 tRNA(Thr) + 4 tRNA(Trp) + 15 tRNA(Tyr) + 26 tRNA(Val) + YDR051C_peptide | cytoplasm | - | - | -
r_YDR058C_peptide_translation | 1310 H2O + 655 ATP + 655 GTP + 10 Ala-tRNA(Ala) + 10 Arg-tRNA(Arg) + 24 Asn-tRNA(Asn) + 24 Asp-tRNA(Asp) + 8 Cys-tRNA(Cys) + 7 Gln-tRNA(Gln) + 13 Glu-tRNA(Glu) + 16 Gly-tRNA(Gly) + 7 His-tRNA(His) + 25 Ile-tRNA(Ile) + 29 Leu-tRNA(Leu) + 32 Lys-tRNA(Lys) + 9 Met-tRNA(Met) + 16 Phe-tRNA(Phe) + 13 Pro-tRNA(Pro) + 24 Ser-tRNA(Ser) + 18 Thr-tRNA(Thr) + 6 Trp-tRNA(Trp) + 15 Tyr-tRNA(Tyr) + 21 Val-tRNA(Val) → 1310 H+ + 1310 phosphate + 655 ADP + 655 GDP + 10 tRNA(Ala) + 10 tRNA(Arg) + 24 tRNA(Asn) + 24 tRNA(Asp) + 8 tRNA(Cys) + 7 tRNA(Gln) + 13 tRNA(Glu) + 16 tRNA(Gly) + 7 tRNA(His) + 25 tRNA(Ile) + 29 tRNA(Leu) + 32 tRNA(Lys) + 9 tRNA(Met) + 16 tRNA(Phe) + 13 tRNA(Pro) + 24 tRNA(Ser) + 18 tRNA(Thr) + 6 tRNA(Trp) + 15 tRNA(Tyr) + 21 tRNA(Val) + YDR058C_peptide | cytoplasm | - | - | -
r_YDR062W_peptide_translation | 2250 H2O + 1125 ATP + 1125 GTP + 31 Ala-tRNA(Ala) + 34 Arg-tRNA(Arg) + 19 Asn-tRNA(Asn) + 33 Asp-tRNA(Asp) + 14 Cys-tRNA(Cys) + 17 Gln-tRNA(Gln) + 29 Glu-tRNA(Glu) + 41 Gly-tRNA(Gly) + 12 His-tRNA(His) + 39 Ile-tRNA(Ile) + 58 Leu-tRNA(Leu) + 33 Lys-tRNA(Lys) + 15 Met-tRNA(Met) + 24 Phe-tRNA(Phe) + 30 Pro-tRNA(Pro) + 40 Ser-tRNA(Ser) + 29 Thr-tRNA(Thr) + 4 Trp-tRNA(Trp) + 26 Tyr-tRNA(Tyr) + 34 Val-tRNA(Val) → 2250 H+ + 2250 phosphate + 1125 ADP + 1125 GDP + 31 tRNA(Ala) + 34 tRNA(Arg) + 19 tRNA(Asn) + 33 tRNA(Asp) + 14 tRNA(Cys) + 17 tRNA(Gln) + 29 tRNA(Glu) + 41 tRNA(Gly) + 12 tRNA(His) + 39 tRNA(Ile) + 58 tRNA(Leu) + 33 tRNA(Lys) + 15 tRNA(Met) + 24 tRNA(Phe) + 30 tRNA(Pro) + 40 tRNA(Ser) + 29 tRNA(Thr) + 4 tRNA(Trp) + 26 tRNA(Tyr) + 34 tRNA(Val) + YDR062W_peptide | cytoplasm | - | - | -
r_YDR071C_peptide_translation | 770 H2O + 385 ATP + 385 GTP + 7 Ala-tRNA(Ala) + 6 Arg-tRNA(Arg) + 11 Asn-tRNA(Asn) + 5 Asp-tRNA(Asp) + 2 Cys-tRNA(Cys) + 7 Gln-tRNA(Gln) + 23 Glu-tRNA(Glu) + 9 Gly-tRNA(Gly) + 6 His-tRNA(His) + 26 Ile-tRNA(Ile) + 19 Leu-tRNA(Leu) + 16 Lys-tRNA(Lys) + 6 Met-tRNA(Met) + 6 Phe-tRNA(Phe) + 9 Pro-tRNA(Pro) + 13 Ser-tRNA(Ser) + 7 Thr-tRNA(Thr) + Trp-tRNA(Trp) + 6 Tyr-tRNA(Tyr) + 7 Val-tRNA(Val) → 770 H+ + 770 phosphate + 385 ADP + 385 GDP + 7 tRNA(Ala) + 6 tRNA(Arg) + 11 tRNA(Asn) + 5 tRNA(Asp) + 2 tRNA(Cys) + 7 tRNA(Gln) + 23 tRNA(Glu) + 9 tRNA(Gly) + 6 tRNA(His) + 26 tRNA(Ile) + 19 tRNA(Leu) + 16 tRNA(Lys) + 6 tRNA(Met) + 6 tRNA(Phe) + 9 tRNA(Pro) + 13 tRNA(Ser) + 7 tRNA(Thr) + tRNA(Trp) + 6 tRNA(Tyr) + 7 tRNA(Val) + YDR071C_peptide | cytoplasm | - | - | -
r_YDR072C_peptide_translation | 2114 H2O + 1057 ATP + 1057 GTP + 29 Ala-tRNA(Ala) + 18 Arg-tRNA(Arg) + 31 Asn-tRNA(Asn) + 25 Asp-tRNA(Asp) + 5 Cys-tRNA(Cys) + 13 Gln-tRNA(Gln) + 16 Glu-tRNA(Glu) + 26 Gly-tRNA(Gly) + 19 His-tRNA(His) + 42 Ile-tRNA(Ile) + 54 Leu-tRNA(Leu) + 24 Lys-tRNA(Lys) + 12 Met-tRNA(Met) + 56 Phe-tRNA(Phe) + 27 Pro-tRNA(Pro) + 41 Ser-tRNA(Ser) + 29 Thr-tRNA(Thr) + 14 Trp-tRNA(Trp) + 19 Tyr-tRNA(Tyr) + 28 Val-tRNA(Val) → 2114 H+ + 2114 phosphate + 1057 ADP + 1057 GDP + 29 tRNA(Ala) + 18 tRNA(Arg) + 31 tRNA(Asn) + 25 tRNA(Asp) + 5 tRNA(Cys) + 13 tRNA(Gln) + 16 tRNA(Glu) + 26 tRNA(Gly) + 19 tRNA(His) + 42 tRNA(Ile) + 54 tRNA(Leu) + 24 tRNA(Lys) + 12 tRNA(Met) + 56 tRNA(Phe) + 27 tRNA(Pro) + 41 tRNA(Ser) + 29 tRNA(Thr) + 14 tRNA(Trp) + 19 tRNA(Tyr) + 28 tRNA(Val) + YDR072C_peptide | cytoplasm | - | - | -
r_YDR074W_peptide_translation | 3590 H2O + 1795 ATP + 1795 GTP + 44 Ala-tRNA(Ala) + 43 Arg-tRNA(Arg) + 50 Asn-tRNA(Asn) + 59 Asp-tRNA(Asp) + 11 Cys-tRNA(Cys) + 45 Gln-tRNA(Gln) + 53 Glu-tRNA(Glu) + 41 Gly-tRNA(Gly) + 18 His-tRNA(His) + 44 Ile-tRNA(Ile) + 88 Leu-tRNA(Leu) + 74 Lys-tRNA(Lys) + 19 Met-tRNA(Met) + 33 Phe-tRNA(Phe) + 37 Pro-tRNA(Pro) + 67 Ser-tRNA(Ser) + 54 Thr-tRNA(Thr) + 21 Trp-tRNA(Trp) + 33 Tyr-tRNA(Tyr) + 63 Val-tRNA(Val) → 3590 H+ + 3590 phosphate + 1795 ADP + 1795 GDP + 44 tRNA(Ala) + 43 tRNA(Arg) + 50 tRNA(Asn) + 59 tRNA(Asp) + 11 tRNA(Cys) + 45 tRNA(Gln) + 53 tRNA(Glu) + 41 tRNA(Gly) + 18 tRNA(His) + 44 tRNA(Ile) + 88 tRNA(Leu) + 74 tRNA(Lys) + 19 tRNA(Met) + 33 tRNA(Phe) + 37 tRNA(Pro) + 67 tRNA(Ser) + 54 tRNA(Thr) + 21 tRNA(Trp) + 33 tRNA(Tyr) + 63 tRNA(Val) + YDR074W_peptide | cytoplasm | - | - | -
r_YDR093W_peptide_translation | 6454 H2O + 3227 ATP + 3227 GTP + 88 Ala-tRNA(Ala) + 95 Arg-tRNA(Arg) + 93 Asn-tRNA(Asn) + 107 Asp-tRNA(Asp) + 27 Cys-tRNA(Cys) + 51 Gln-tRNA(Gln) + 106 Glu-tRNA(Glu) + 98 Gly-tRNA(Gly) + 23 His-tRNA(His) + 98 Ile-tRNA(Ile) + 153 Leu-tRNA(Leu) + 99 Lys-tRNA(Lys) + 31 Met-tRNA(Met) + 79 Phe-tRNA(Phe) + 57 Pro-tRNA(Pro) + 122 Ser-tRNA(Ser) + 94 Thr-tRNA(Thr) + 21 Trp-tRNA(Trp) + 57 Tyr-tRNA(Tyr) + 114 Val-tRNA(Val) → 6454 H+ + 6454 phosphate + 3227 ADP + 3227 GDP + 88 tRNA(Ala) + 95 tRNA(Arg) + 93 tRNA(Asn) + 107 tRNA(Asp) + 27 tRNA(Cys) + 51 tRNA(Gln) + 106 tRNA(Glu) + 98 tRNA(Gly) + 23 tRNA(His) + 98 tRNA(Ile) + 153 tRNA(Leu) + 99 tRNA(Lys) + 31 tRNA(Met) + 79 tRNA(Phe) + 57 tRNA(Pro) + 122 tRNA(Ser) + 94 tRNA(Thr) + 21 tRNA(Trp) + 57 tRNA(Tyr) + 114 tRNA(Val) + YDR093W_peptide | cytoplasm | - | - | -
r_YDR098C_peptide_translation | 1006 H2O + 503 ATP + 503 GTP + 13 Ala-tRNA(Ala) + 6 Arg-tRNA(Arg) + 15 Asn-tRNA(Asn) + 16 Asp-tRNA(Asp) + 3 Cys-tRNA(Cys) + 12 Gln-tRNA(Gln) + 31 Glu-tRNA(Glu) + 12 Gly-tRNA(Gly) + 6 His-tRNA(His) + 17 Ile-tRNA(Ile) + 22 Leu-tRNA(Leu) + 13 Lys-tRNA(Lys) + 5 Met-tRNA(Met) + 15 Phe-tRNA(Phe) + 11 Pro-tRNA(Pro) + 23 Ser-tRNA(Ser) + 11 Thr-tRNA(Thr) + 2 Trp-tRNA(Trp) + 5 Tyr-tRNA(Tyr) + 13 Val-tRNA(Val) → 1006 H+ + 1006 phosphate + 503 ADP + 503 GDP + 13 tRNA(Ala) + 6 tRNA(Arg) + 15 tRNA(Asn) + 16 tRNA(Asp) + 3 tRNA(Cys) + 12 tRNA(Gln) + 31 tRNA(Glu) + 12 tRNA(Gly) + 6 tRNA(His) + 17 tRNA(Ile) + 22 tRNA(Leu) + 13 tRNA(Lys) + 5 tRNA(Met) + 15 tRNA(Phe) + 11 tRNA(Pro) + 23 tRNA(Ser) + 11 tRNA(Thr) + 2 tRNA(Trp) + 5 tRNA(Tyr) + 13 tRNA(Val) + YDR098C_peptide | cytoplasm | - | - | -
r_YDR105C_peptide_translation | 1898 H2O + 949 ATP + 949 GTP + 36 Ala-tRNA(Ala) + 12 Arg-tRNA(Arg) + 23 Asn-tRNA(Asn) + 17 Asp-tRNA(Asp) + 13 Cys-tRNA(Cys) + 14 Gln-tRNA(Gln) + 16 Glu-tRNA(Glu) + 31 Gly-tRNA(Gly) + 6 His-tRNA(His) + 32 Ile-tRNA(Ile) + 50 Leu-tRNA(Leu) + 13 Lys-tRNA(Lys) + 14 Met-tRNA(Met) + 25 Phe-tRNA(Phe) + 13 Pro-tRNA(Pro) + 47 Ser-tRNA(Ser) + 39 Thr-tRNA(Thr) + 13 Trp-tRNA(Trp) + 22 Tyr-tRNA(Tyr) + 38 Val-tRNA(Val) → 1898 H+ + 1898 phosphate + 949 ADP + 949 GDP + 36 tRNA(Ala) + 12 tRNA(Arg) + 23 tRNA(Asn) + 17 tRNA(Asp) + 13 tRNA(Cys) + 14 tRNA(Gln) + 16 tRNA(Glu) + 31 tRNA(Gly) + 6 tRNA(His) + 32 tRNA(Ile) + 50 tRNA(Leu) + 13 tRNA(Lys) + 14 tRNA(Met) + 25 tRNA(Phe) + 13 tRNA(Pro) + 47 tRNA(Ser) + 39 tRNA(Thr) + 13 tRNA(Trp) + 22 tRNA(Tyr) + 38 tRNA(Val) + YDR105C_peptide | cytoplasm | - | - | -
r_YDR111C_peptide_translation | 2034 H2O + 1017 ATP + 1017 GTP + 32 Ala-tRNA(Ala) + 23 Arg-tRNA(Arg) + 18 Asn-tRNA(Asn) + 29 Asp-tRNA(Asp) + 8 Cys-tRNA(Cys) + 26 Gln-tRNA(Gln) + 37 Glu-tRNA(Glu) + 35 Gly-tRNA(Gly) + 10 His-tRNA(His) + 36 Ile-tRNA(Ile) + 52 Leu-tRNA(Leu) + 32 Lys-tRNA(Lys) + 10 Met-tRNA(Met) + 22 Phe-tRNA(Phe) + 28 Pro-tRNA(Pro) + 32 Ser-tRNA(Ser) + 31 Thr-tRNA(Thr) + 3 Trp-tRNA(Trp) + 18 Tyr-tRNA(Tyr) + 26 Val-tRNA(Val) → 2034 H+ + 2034 phosphate + 1017 ADP + 1017 GDP + 32 tRNA(Ala) + 23 tRNA(Arg) + 18 tRNA(Asn) + 29 tRNA(Asp) + 8 tRNA(Cys) + 26 tRNA(Gln) + 37 tRNA(Glu) + 35 tRNA(Gly) + 10 tRNA(His) + 36 tRNA(Ile) + 52 tRNA(Leu) + 32 tRNA(Lys) + 10 tRNA(Met) + 22 tRNA(Phe) + 28 tRNA(Pro) + 32 tRNA(Ser) + 31 tRNA(Thr) + 3 tRNA(Trp) + 18 tRNA(Tyr) + 26 tRNA(Val) + YDR111C_peptide | cytoplasm | - | - | -
r_YDR127W_peptide_translation | 6358 H2O + 3179 ATP + 3179 GTP + 113 Ala-tRNA(Ala) + 53 Arg-tRNA(Arg) + 71 Asn-tRNA(Asn) + 81 Asp-tRNA(Asp) + 23 Cys-tRNA(Cys) + 44 Gln-tRNA(Gln) + 110 Glu-tRNA(Glu) + 113 Gly-tRNA(Gly) + 38 His-tRNA(His) + 106 Ile-tRNA(Ile) + 146 Leu-tRNA(Leu) + 112 Lys-tRNA(Lys) + 32 Met-tRNA(Met) + 61 Phe-tRNA(Phe) + 69 Pro-tRNA(Pro) + 116 Ser-tRNA(Ser) + 108 Thr-tRNA(Thr) + 17 Trp-tRNA(Trp) + 45 Tyr-tRNA(Tyr) + 131 Val-tRNA(Val) → 6358 H+ + 6358 phosphate + 3179 ADP + 3179 GDP + 113 tRNA(Ala) + 53 tRNA(Arg) + 71 tRNA(Asn) + 81 tRNA(Asp) + 23 tRNA(Cys) + 44 tRNA(Gln) + 110 tRNA(Glu) + 113 tRNA(Gly) + 38 tRNA(His) + 106 tRNA(Ile) + 146 tRNA(Leu) + 112 tRNA(Lys) + 32 tRNA(Met) + 61 tRNA(Phe) + 69 tRNA(Pro) + 116 tRNA(Ser) + 108 tRNA(Thr) + 17 tRNA(Trp) + 45 tRNA(Tyr) + 131 tRNA(Val) + YDR127W_peptide | cytoplasm | - | - | -
r_YDR135C_peptide_translation | 6066 H2O + 3033 ATP + 3033 GTP + 99 Ala-tRNA(Ala) + 68 Arg-tRNA(Arg) + 86 Asn-tRNA(Asn) + 65 Asp-tRNA(Asp) + 20 Cys-tRNA(Cys) + 56 Gln-tRNA(Gln) + 78 Glu-tRNA(Glu) + 84 Gly-tRNA(Gly) + 29 His-tRNA(His) + 124 Ile-tRNA(Ile) + 184 Leu-tRNA(Leu) + 88 Lys-tRNA(Lys) + 35 Met-tRNA(Met) + 78 Phe-tRNA(Phe) + 44 Pro-tRNA(Pro) + 116 Ser-tRNA(Ser) + 86 Thr-tRNA(Thr) + 24 Trp-tRNA(Trp) + 53 Tyr-tRNA(Tyr) + 99 Val-tRNA(Val) → 6066 H+ + 6066 phosphate + 3033 ADP + 3033 GDP + 99 tRNA(Ala) + 68 tRNA(Arg) + 86 tRNA(Asn) + 65 tRNA(Asp) + 20 tRNA(Cys) + 56 tRNA(Gln) + 78 tRNA(Glu) + 84 tRNA(Gly) + 29 tRNA(His) + 124 tRNA(Ile) + 184 tRNA(Leu) + 88 tRNA(Lys) + 35 tRNA(Met) + 78 tRNA(Phe) + 44 tRNA(Pro) + 116 tRNA(Ser) + 86 tRNA(Thr) + 24 tRNA(Trp) + 53 tRNA(Tyr) + 99 tRNA(Val) + YDR135C_peptide | cytoplasm | - | - | -
r_YDR147W_peptide_translation | 2142 H2O + 1071 ATP + 1071 GTP + 16 Ala-tRNA(Ala) + 17 Arg-tRNA(Arg) + 34 Asn-tRNA(Asn) + 42 Asp-tRNA(Asp) + 11 Cys-tRNA(Cys) + 17 Gln-tRNA(Gln) + 34 Glu-tRNA(Glu) + 24 Gly-tRNA(Gly) + 14 His-tRNA(His) + 38 Ile-tRNA(Ile) + 55 Leu-tRNA(Leu) + 45 Lys-tRNA(Lys) + 13 Met-tRNA(Met) + 24 Phe-tRNA(Phe) + 21 Pro-tRNA(Pro) + 47 Ser-tRNA(Ser) + 29 Thr-tRNA(Thr) + 12 Trp-tRNA(Trp) + 20 Tyr-tRNA(Tyr) + 22 Val-tRNA(Val) → 2142 H+ + 2142 phosphate + 1071 ADP + 1071 GDP + 16 tRNA(Ala) + 17 tRNA(Arg) + 34 tRNA(Asn) + 42 tRNA(Asp) + 11 tRNA(Cys) + 17 tRNA(Gln) + 34 tRNA(Glu) + 24 tRNA(Gly) + 14 tRNA(His) + 38 tRNA(Ile) + 55 tRNA(Leu) + 45 tRNA(Lys) + 13 tRNA(Met) + 24 tRNA(Phe) + 21 tRNA(Pro) + 47 tRNA(Ser) + 29 tRNA(Thr) + 12 tRNA(Trp) + 20 tRNA(Tyr) + 22 tRNA(Val) + YDR147W_peptide | cytoplasm | - | - | -
r_YDR148C_peptide_translation | 1858 H2O + 929 ATP + 929 GTP + 43 Ala-tRNA(Ala) + 22 Arg-tRNA(Arg) + 18 Asn-tRNA(Asn) + 18 Asp-tRNA(Asp) + Cys-tRNA(Cys) + 10 Gln-tRNA(Gln) + 42 Glu-tRNA(Glu) + 27 Gly-tRNA(Gly) + 4 His-tRNA(His) + 22 Ile-tRNA(Ile) + 35 Leu-tRNA(Leu) + 43 Lys-tRNA(Lys) + 14 Met-tRNA(Met) + 15 Phe-tRNA(Phe) + 26 Pro-tRNA(Pro) + 39 Ser-tRNA(Ser) + 39 Thr-tRNA(Thr) + Trp-tRNA(Trp) + 8 Tyr-tRNA(Tyr) + 37 Val-tRNA(Val) → 1858 H+ + 1858 phosphate + 929 ADP + 929 GDP + 43 tRNA(Ala) + 22 tRNA(Arg) + 18 tRNA(Asn) + 18 tRNA(Asp) + tRNA(Cys) + 10 tRNA(Gln) + 42 tRNA(Glu) + 27 tRNA(Gly) + 4 tRNA(His) + 22 tRNA(Ile) + 35 tRNA(Leu) + 43 tRNA(Lys) + 14 tRNA(Met) + 15 tRNA(Phe) + 26 tRNA(Pro) + 39 tRNA(Ser) + 39 tRNA(Thr) + tRNA(Trp) + 8 tRNA(Tyr) + 37 tRNA(Val) + YDR148C_peptide | cytoplasm | - | - | -
r_YDR158W_peptide_translation | 1466 H2O + 733 ATP + 733 GTP + 33 Ala-tRNA(Ala) + 15 Arg-tRNA(Arg) + 12 Asn-tRNA(Asn) + 21 Asp-tRNA(Asp) + 9 Cys-tRNA(Cys) + 11 Gln-tRNA(Gln) + 24 Glu-tRNA(Glu) + 28 Gly-tRNA(Gly) + 8 His-tRNA(His) + 31 Ile-tRNA(Ile) + 34 Leu-tRNA(Leu) + 27 Lys-tRNA(Lys) + 5 Met-tRNA(Met) + 11 Phe-tRNA(Phe) + 22 Pro-tRNA(Pro) + 22 Ser-tRNA(Ser) + 16 Thr-tRNA(Thr) + 2 Trp-tRNA(Trp) + 7 Tyr-tRNA(Tyr) + 28 Val-tRNA(Val) → 1466 H+ + 1466 phosphate + 733 ADP + 733 GDP + 33 tRNA(Ala) + 15 tRNA(Arg) + 12 tRNA(Asn) + 21 tRNA(Asp) + 9 tRNA(Cys) + 11 tRNA(Gln) + 24 tRNA(Glu) + 28 tRNA(Gly) + 8 tRNA(His) + 31 tRNA(Ile) + 34 tRNA(Leu) + 27 tRNA(Lys) + 5 tRNA(Met) + 11 tRNA(Phe) + 22 tRNA(Pro) + 22 tRNA(Ser) + 16 tRNA(Thr) + 2 tRNA(Trp) + 7 tRNA(Tyr) + 28 tRNA(Val) + YDR158W_peptide | cytoplasm | - | - | -
r_YDR173C_peptide_translation | 1426 H2O + 713 ATP + 713 GTP + 15 Ala-tRNA(Ala) + 16 Arg-tRNA(Arg) + 16 Asn-tRNA(Asn) + 43 Asp-tRNA(Asp) + 2 Cys-tRNA(Cys) + 9 Gln-tRNA(Gln) + 28 Glu-tRNA(Glu) + 21 Gly-tRNA(Gly) + 5 His-tRNA(His) + 19 Ile-tRNA(Ile) + 41 Leu-tRNA(Leu) + 28 Lys-tRNA(Lys) + 10 Met-tRNA(Met) + 14 Phe-tRNA(Phe) + 11 Pro-tRNA(Pro) + 32 Ser-tRNA(Ser) + 16 Thr-tRNA(Thr) + 2 Trp-tRNA(Trp) + 14 Tyr-tRNA(Tyr) + 14 Val-tRNA(Val) → 1426 H+ + 1426 phosphate + 713 ADP + 713 GDP + 15 tRNA(Ala) + 16 tRNA(Arg) + 16 tRNA(Asn) + 43 tRNA(Asp) + 2 tRNA(Cys) + 9 tRNA(Gln) + 28 tRNA(Glu) + 21 tRNA(Gly) + 5 tRNA(His) + 19 tRNA(Ile) + 41 tRNA(Leu) + 28 tRNA(Lys) + 10 tRNA(Met) + 14 tRNA(Phe) + 11 tRNA(Pro) + 32 tRNA(Ser) + 16 tRNA(Thr) + 2 tRNA(Trp) + 14 tRNA(Tyr) + 14 tRNA(Val) + YDR173C_peptide | cytoplasm | - | - | -
r_YDR178W_peptide_translation | 730 H2O + 365 ATP + 365 GTP + 12 Ala-tRNA(Ala) + 6 Arg-tRNA(Arg) + 5 Asn-tRNA(Asn) + 6 Asp-tRNA(Asp) + 2 Cys-tRNA(Cys) + 3 Gln-tRNA(Gln) + 9 Glu-tRNA(Glu) + 13 Gly-tRNA(Gly) + 3 His-tRNA(His) + 7 Ile-tRNA(Ile) + 17 Leu-tRNA(Leu) + 13 Lys-tRNA(Lys) + 11 Met-tRNA(Met) + 9 Phe-tRNA(Phe) + 11 Pro-tRNA(Pro) + 16 Ser-tRNA(Ser) + 13 Thr-tRNA(Thr) + 3 Trp-tRNA(Trp) + 10 Tyr-tRNA(Tyr) + 13 Val-tRNA(Val) → 730 H+ + 730 phosphate + 365 ADP + 365 GDP + 12 tRNA(Ala) + 6 tRNA(Arg) + 5 tRNA(Asn) + 6 tRNA(Asp) + 2 tRNA(Cys) + 3 tRNA(Gln) + 9 tRNA(Glu) + 13 tRNA(Gly) + 3 tRNA(His) + 7 tRNA(Ile) + 17 tRNA(Leu) + 13 tRNA(Lys) + 11 tRNA(Met) + 9 tRNA(Phe) + 11 tRNA(Pro) + 16 tRNA(Ser) + 13 tRNA(Thr) + 3 tRNA(Trp) + 10 tRNA(Tyr) + 13 tRNA(Val) + YDR178W_peptide | cytoplasm | - | - | -
r_YDR191W_peptide_translation | 1486 H2O + 743 ATP + 743 GTP + 14 Ala-tRNA(Ala) + 24 Arg-tRNA(Arg) + 22 Asn-tRNA(Asn) + 22 Asp-tRNA(Asp) + 10 Cys-tRNA(Cys) + 12 Gln-tRNA(Gln) + 17 Glu-tRNA(Glu) + 21 Gly-tRNA(Gly) + 10 His-tRNA(His) + 20 Ile-tRNA(Ile) + 40 Leu-tRNA(Leu) + 29 Lys-tRNA(Lys) + 10 Met-tRNA(Met) + 16 Phe-tRNA(Phe) + 23 Pro-tRNA(Pro) + 29 Ser-tRNA(Ser) + 16 Thr-tRNA(Thr) + 10 Tyr-tRNA(Tyr) + 26 Val-tRNA(Val) → 1486 H+ + 1486 phosphate + 743 ADP + 743 GDP + 14 tRNA(Ala) + 24 tRNA(Arg) + 22 tRNA(Asn) + 22 tRNA(Asp) + 10 tRNA(Cys) + 12 tRNA(Gln) + 17 tRNA(Glu) + 21 tRNA(Gly) + 10 tRNA(His) + 20 tRNA(Ile) + 40 tRNA(Leu) + 29 tRNA(Lys) + 10 tRNA(Met) + 16 tRNA(Phe) + 23 tRNA(Pro) + 29 tRNA(Ser) + 16 tRNA(Thr) + 10 tRNA(Tyr) + 26 tRNA(Val) + YDR191W_peptide | cytoplasm | - | - | -
r_YDR196C_peptide_translation | 970 H2O + 485 ATP + 485 GTP + 13 Ala-tRNA(Ala) + 14 Arg-tRNA(Arg) + 11 Asn-tRNA(Asn) + 12 Asp-tRNA(Asp) + 4 Cys-tRNA(Cys) + 11 Gln-tRNA(Gln) + 16 Glu-tRNA(Glu) + 13 Gly-tRNA(Gly) + 3 His-tRNA(His) + 14 Ile-tRNA(Ile) + 30 Leu-tRNA(Leu) + 18 Lys-tRNA(Lys) + 9 Met-tRNA(Met) + 6 Phe-tRNA(Phe) + 9 Pro-tRNA(Pro) + 18 Ser-tRNA(Ser) + 9 Thr-tRNA(Thr) + Trp-tRNA(Trp) + 11 Tyr-tRNA(Tyr) + 20 Val-tRNA(Val) → 970 H+ + 970 phosphate + 485 ADP + 485 GDP + 13 tRNA(Ala) + 14 tRNA(Arg) + 11 tRNA(Asn) + 12 tRNA(Asp) + 4 tRNA(Cys) + 11 tRNA(Gln) + 16 tRNA(Glu) + 13 tRNA(Gly) + 3 tRNA(His) + 14 tRNA(Ile) + 30 tRNA(Leu) + 18 tRNA(Lys) + 9 tRNA(Met) + 6 tRNA(Phe) + 9 tRNA(Pro) + 18 tRNA(Ser) + 9 tRNA(Thr) + tRNA(Trp) + 11 tRNA(Tyr) + 20 tRNA(Val) + YDR196C_peptide | cytoplasm | - | - | -
r_YDR204W_peptide_translation | 1346 H2O + 673 ATP + 673 GTP + 29 Ala-tRNA(Ala) + 28 Arg-tRNA(Arg) + 15 Asn-tRNA(Asn) + 12 Asp-tRNA(Asp) + 3 Cys-tRNA(Cys) + 8 Gln-tRNA(Gln) + 24 Glu-tRNA(Glu) + 16 Gly-tRNA(Gly) + 9 His-tRNA(His) + 22 Ile-tRNA(Ile) + 43 Leu-tRNA(Leu) + 24 Lys-tRNA(Lys) + 12 Met-tRNA(Met) + 9 Phe-tRNA(Phe) + 20 Pro-tRNA(Pro) + 11 Ser-tRNA(Ser) + 19 Thr-tRNA(Thr) + 4 Trp-tRNA(Trp) + 15 Tyr-tRNA(Tyr) + 13 Val-tRNA(Val) → 1346 H+ + 1346 phosphate + 673 ADP + 673 GDP + 29 tRNA(Ala) + 28 tRNA(Arg) + 15 tRNA(Asn) + 12 tRNA(Asp) + 3 tRNA(Cys) + 8 tRNA(Gln) + 24 tRNA(Glu) + 16 tRNA(Gly) + 9 tRNA(His) + 22 tRNA(Ile) + 43 tRNA(Leu) + 24 tRNA(Lys) + 12 tRNA(Met) + 9 tRNA(Phe) + 20 tRNA(Pro) + 11 tRNA(Ser) + 19 tRNA(Thr) + 4 tRNA(Trp) + 15 tRNA(Tyr) + 13 tRNA(Val) + YDR204W_peptide | cytoplasm | - | - | -
r_YDR208W_peptide_translation | 3122 H2O + 1561 ATP + 1561 GTP + 30 Ala-tRNA(Ala) + 46 Arg-tRNA(Arg) + 58 Asn-tRNA(Asn) + 53 Asp-tRNA(Asp) + 4 Cys-tRNA(Cys) + 27 Gln-tRNA(Gln) + 34 Glu-tRNA(Glu) + 25 Gly-tRNA(Gly) + 35 His-tRNA(His) + 48 Ile-tRNA(Ile) + 66 Leu-tRNA(Leu) + 61 Lys-tRNA(Lys) + 17 Met-tRNA(Met) + 28 Phe-tRNA(Phe) + 44 Pro-tRNA(Pro) + 84 Ser-tRNA(Ser) + 56 Thr-tRNA(Thr) + 3 Trp-tRNA(Trp) + 31 Tyr-tRNA(Tyr) + 30 Val-tRNA(Val) → 3122 H+ + 3122 phosphate + 1561 ADP + 1561 GDP + 30 tRNA(Ala) + 46 tRNA(Arg) + 58 tRNA(Asn) + 53 tRNA(Asp) + 4 tRNA(Cys) + 27 tRNA(Gln) + 34 tRNA(Glu) + 25 tRNA(Gly) + 35 tRNA(His) + 48 tRNA(Ile) + 66 tRNA(Leu) + 61 tRNA(Lys) + 17 tRNA(Met) + 28 tRNA(Phe) + 44 tRNA(Pro) + 84 tRNA(Ser) + 56 tRNA(Thr) + 3 tRNA(Trp) + 31 tRNA(Tyr) + 30 tRNA(Val) + YDR208W_peptide | cytoplasm | - | - | -
r_YDR226W_peptide_translation | 894 H2O + 447 ATP + 447 GTP + 22 Ala-tRNA(Ala) + 9 Arg-tRNA(Arg) + 8 Asn-tRNA(Asn) + 19 Asp-tRNA(Asp) + Cys-tRNA(Cys) + 11 Gln-tRNA(Gln) + 12 Glu-tRNA(Glu) + 18 Gly-tRNA(Gly) + 5 His-tRNA(His) + 15 Ile-tRNA(Ile) + 21 Leu-tRNA(Leu) + 19 Lys-tRNA(Lys) + 9 Met-tRNA(Met) + 5 Phe-tRNA(Phe) + 13 Pro-tRNA(Pro) + 10 Ser-tRNA(Ser) + 11 Thr-tRNA(Thr) + 2 Trp-tRNA(Trp) + 3 Tyr-tRNA(Tyr) + 10 Val-tRNA(Val) → 894 H+ + 894 phosphate + 447 ADP + 447 GDP + 22 tRNA(Ala) + 9 tRNA(Arg) + 8 tRNA(Asn) + 19 tRNA(Asp) + tRNA(Cys) + 11 tRNA(Gln) + 12 tRNA(Glu) + 18 tRNA(Gly) + 5 tRNA(His) + 15 tRNA(Ile) + 21 tRNA(Leu) + 19 tRNA(Lys) + 9 tRNA(Met) + 5 tRNA(Phe) + 13 tRNA(Pro) + 10 tRNA(Ser) + 11 tRNA(Thr) + 2 tRNA(Trp) + 3 tRNA(Tyr) + 10 tRNA(Val) + YDR226W_peptide | cytoplasm | - | - | -
r_YDR231C_peptide_translation | 826 H2O + 413 ATP + 413 GTP + 14 Ala-tRNA(Ala) + 8 Arg-tRNA(Arg) + 8 Asn-tRNA(Asn) + 10 Asp-tRNA(Asp) + 2 Cys-tRNA(Cys) + 21 Gln-tRNA(Gln) + 11 Glu-tRNA(Glu) + 9 Gly-tRNA(Gly) + 3 His-tRNA(His) + 9 Ile-tRNA(Ile) + 17 Leu-tRNA(Leu) + 21 Lys-tRNA(Lys) + 7 Met-tRNA(Met) + 9 Phe-tRNA(Phe) + 10 Pro-tRNA(Pro) + 22 Ser-tRNA(Ser) + 8 Thr-tRNA(Thr) + 10 Trp-tRNA(Trp) + 3 Tyr-tRNA(Tyr) + 4 Val-tRNA(Val) → 826 H+ + 826 phosphate + 413 ADP + 413 GDP + 14 tRNA(Ala) + 8 tRNA(Arg) + 8 tRNA(Asn) + 10 tRNA(Asp) + 2 tRNA(Cys) + 21 tRNA(Gln) + 11 tRNA(Glu) + 9 tRNA(Gly) + 3 tRNA(His) + 9 tRNA(Ile) + 17 tRNA(Leu) + 21 tRNA(Lys) + 7 tRNA(Met) + 9 tRNA(Phe) + 10 tRNA(Pro) + 22 tRNA(Ser) + 8 tRNA(Thr) + 10 tRNA(Trp) + 3 tRNA(Tyr) + 4 tRNA(Val) + YDR231C_peptide | cytoplasm | - | - | -
r_YDR232W_peptide_translation | 2198 H2O + 1099 ATP + 1099 GTP + 63 Ala-tRNA(Ala) + 22 Arg-tRNA(Arg) + 28 Asn-tRNA(Asn) + 31 Asp-tRNA(Asp) + 6 Cys-tRNA(Cys) + 18 Gln-tRNA(Gln) + 25 Glu-tRNA(Glu) + 40 Gly-tRNA(Gly) + 22 His-tRNA(His) + 32 Ile-tRNA(Ile) + 49 Leu-tRNA(Leu) + 33 Lys-tRNA(Lys) + 10 Met-tRNA(Met) + 20 Phe-tRNA(Phe) + 21 Pro-tRNA(Pro) + 42 Ser-tRNA(Ser) + 33 Thr-tRNA(Thr) + 4 Trp-tRNA(Trp) + 15 Tyr-tRNA(Tyr) + 35 Val-tRNA(Val) → 2198 H+ + 2198 phosphate + 1099 ADP + 1099 GDP + 63 tRNA(Ala) + 22 tRNA(Arg) + 28 tRNA(Asn) + 31 tRNA(Asp) + 6 tRNA(Cys) + 18 tRNA(Gln) + 25 tRNA(Glu) + 40 tRNA(Gly) + 22 tRNA(His) + 32 tRNA(Ile) + 49 tRNA(Leu) + 33 tRNA(Lys) + 10 tRNA(Met) + 20 tRNA(Phe) + 21 tRNA(Pro) + 42 tRNA(Ser) + 33 tRNA(Thr) + 4 tRNA(Trp) + 15 tRNA(Tyr) + 35 tRNA(Val) + YDR232W_peptide | cytoplasm | - | - | -
r_YDR234W_peptide_translation | 2778 H2O + 1389 ATP + 1389 GTP + 60 Ala-tRNA(Ala) + 20 Arg-tRNA(Arg) + 39 Asn-tRNA(Asn) + 33 Asp-tRNA(Asp) + 9 Cys-tRNA(Cys) + 25 Gln-tRNA(Gln) + 41 Glu-tRNA(Glu) + 58 Gly-tRNA(Gly) + 16 His-tRNA(His) + 46 Ile-tRNA(Ile) + 62 Leu-tRNA(Leu) + 53 Lys-tRNA(Lys) + 10 Met-tRNA(Met) + 19 Phe-tRNA(Phe) + 34 Pro-tRNA(Pro) + 50 Ser-tRNA(Ser) + 39 Thr-tRNA(Thr) + 11 Trp-tRNA(Trp) + 17 Tyr-tRNA(Tyr) + 52 Val-tRNA(Val) → 2778 H+ + 2778 phosphate + 1389 ADP + 1389 GDP + 60 tRNA(Ala) + 20 tRNA(Arg) + 39 tRNA(Asn) + 33 tRNA(Asp) + 9 tRNA(Cys) + 25 tRNA(Gln) + 41 tRNA(Glu) + 58 tRNA(Gly) + 16 tRNA(His) + 46 tRNA(Ile) + 62 tRNA(Leu) + 53 tRNA(Lys) + 10 tRNA(Met) + 19 tRNA(Phe) + 34 tRNA(Pro) + 50 tRNA(Ser) + 39 tRNA(Thr) + 11 tRNA(Trp) + 17 tRNA(Tyr) + 52 tRNA(Val) + YDR234W_peptide | cytoplasm | - | - | -
r_YDR236C_peptide_translation | 878 H2O + 439 ATP + 439 GTP + 10 Ala-tRNA(Ala) + 9 Arg-tRNA(Arg) + 14 Asn-tRNA(Asn) + 16 Asp-tRNA(Asp) + 2 Cys-tRNA(Cys) + 8 Gln-tRNA(Gln) + 9 Glu-tRNA(Glu) + 16 Gly-tRNA(Gly) + 4 His-tRNA(His) + 17 Ile-tRNA(Ile) + 22 Leu-tRNA(Leu) + 9 Lys-tRNA(Lys) + 5 Met-tRNA(Met) + 13 Phe-tRNA(Phe) + 14 Pro-tRNA(Pro) + 6 Ser-tRNA(Ser) + 17 Thr-tRNA(Thr) + Trp-tRNA(Trp) + 10 Tyr-tRNA(Tyr) + 17 Val-tRNA(Val) → 878 H+ + 878 phosphate + 439 ADP + 439 GDP + 10 tRNA(Ala) + 9 tRNA(Arg) + 14 tRNA(Asn) + 16 tRNA(Asp) + 2 tRNA(Cys) + 8 tRNA(Gln) + 9 tRNA(Glu) + 16 tRNA(Gly) + 4 tRNA(His) + 17 tRNA(Ile) + 22 tRNA(Leu) + 9 tRNA(Lys) + 5 tRNA(Met) + 13 tRNA(Phe) + 14 tRNA(Pro) + 6 tRNA(Ser) + 17 tRNA(Thr) + tRNA(Trp) + 10 tRNA(Tyr) + 17 tRNA(Val) + YDR236C_peptide | cytoplasm | - | - | -
r_YDR242W_peptide_translation | 2202 H2O + 1101 ATP + 1101 GTP + 22 Ala-tRNA(Ala) + 21 Arg-tRNA(Arg) + 29 Asn-tRNA(Asn) + 37 Asp-tRNA(Asp) + 12 Cys-tRNA(Cys) + 15 Gln-tRNA(Gln) + 30 Glu-tRNA(Glu) + 34 Gly-tRNA(Gly) + 8 His-tRNA(His) + 41 Ile-tRNA(Ile) + 57 Leu-tRNA(Leu) + 33 Lys-tRNA(Lys) + 14 Met-tRNA(Met) + 22 Phe-tRNA(Phe) + 31 Pro-tRNA(Pro) + 53 Ser-tRNA(Ser) + 33 Thr-tRNA(Thr) + 9 Trp-tRNA(Trp) + 18 Tyr-tRNA(Tyr) + 31 Val-tRNA(Val) → 2202 H+ + 2202 phosphate + 1101 ADP + 1101 GDP + 22 tRNA(Ala) + 21 tRNA(Arg) + 29 tRNA(Asn) + 37 tRNA(Asp) + 12 tRNA(Cys) + 15 tRNA(Gln) + 30 tRNA(Glu) + 34 tRNA(Gly) + 8 tRNA(His) + 41 tRNA(Ile) + 57 tRNA(Leu) + 33 tRNA(Lys) + 14 tRNA(Met) + 22 tRNA(Phe) + 31 tRNA(Pro) + 53 tRNA(Ser) + 33 tRNA(Thr) + 9 tRNA(Trp) + 18 tRNA(Tyr) + 31 tRNA(Val) + YDR242W_peptide | cytoplasm | - | - | -
r_YDR248C_peptide_translation | 778 H2O + 389 ATP + 389 GTP + 11 Ala-tRNA(Ala) + 7 Arg-tRNA(Arg) + 4 Asn-tRNA(Asn) + 17 Asp-tRNA(Asp) + 3 Cys-tRNA(Cys) + 3 Gln-tRNA(Gln) + 15 Glu-tRNA(Glu) + 8 Gly-tRNA(Gly) + 7 His-tRNA(His) + 15 Ile-tRNA(Ile) + 16 Leu-tRNA(Leu) + 24 Lys-tRNA(Lys) + 7 Met-tRNA(Met) + 10 Phe-tRNA(Phe) + 7 Pro-tRNA(Pro) + 10 Ser-tRNA(Ser) + 12 Thr-tRNA(Thr) + 2 Trp-tRNA(Trp) + 4 Tyr-tRNA(Tyr) + 12 Val-tRNA(Val) → 778 H+ + 778 phosphate + 389 ADP + 389 GDP + 11 tRNA(Ala) + 7 tRNA(Arg) + 4 tRNA(Asn) + 17 tRNA(Asp) + 3 tRNA(Cys) + 3 tRNA(Gln) + 15 tRNA(Glu) + 8 tRNA(Gly) + 7 tRNA(His) + 15 tRNA(Ile) + 16 tRNA(Leu) + 24 tRNA(Lys) + 7 tRNA(Met) + 10 tRNA(Phe) + 7 tRNA(Pro) + 10 tRNA(Ser) + 12 tRNA(Thr) + 2 tRNA(Trp) + 4 tRNA(Tyr) + 12 tRNA(Val) + YDR248C_peptide | cytoplasm | - | - | -
r_YDR256C_peptide_translation | 2066 H2O + 1033 ATP + 1033 GTP + 35 Ala-tRNA(Ala) + 26 Arg-tRNA(Arg) + 37 Asn-tRNA(Asn) + 31 Asp-tRNA(Asp) + 5 Cys-tRNA(Cys) + 33 Gln-tRNA(Gln) + 23 Glu-tRNA(Glu) + 34 Gly-tRNA(Gly) + 17 His-tRNA(His) + 27 Ile-tRNA(Ile) + 27 Leu-tRNA(Leu) + 27 Lys-tRNA(Lys) + 9 Met-tRNA(Met) + 30 Phe-tRNA(Phe) + 33 Pro-tRNA(Pro) + 29 Ser-tRNA(Ser) + 30 Thr-tRNA(Thr) + 8 Trp-tRNA(Trp) + 23 Tyr-tRNA(Tyr) + 32 Val-tRNA(Val) → 2066 H+ + 2066 phosphate + 1033 ADP + 1033 GDP + 35 tRNA(Ala) + 26 tRNA(Arg) + 37 tRNA(Asn) + 31 tRNA(Asp) + 5 tRNA(Cys) + 33 tRNA(Gln) + 23 tRNA(Glu) + 34 tRNA(Gly) + 17 tRNA(His) + 27 tRNA(Ile) + 27 tRNA(Leu) + 27 tRNA(Lys) + 9 tRNA(Met) + 30 tRNA(Phe) + 33 tRNA(Pro) + 29 tRNA(Ser) + 30 tRNA(Thr) + 8 tRNA(Trp) + 23 tRNA(Tyr) + 32 tRNA(Val) + YDR256C_peptide | cytoplasm | - | - | -
r_YDR261C_peptide_translation | 2254 H2O + 1127 ATP + 1127 GTP + 35 Ala-tRNA(Ala) + 12 Arg-tRNA(Arg) + 43 Asn-tRNA(Asn) + 33 Asp-tRNA(Asp) + 6 Cys-tRNA(Cys) + 23 Gln-tRNA(Gln) + 27 Glu-tRNA(Glu) + 33 Gly-tRNA(Gly) + 11 His-tRNA(His) + 35 Ile-tRNA(Ile) + 57 Leu-tRNA(Leu) + 32 Lys-tRNA(Lys) + 5 Met-tRNA(Met) + 29 Phe-tRNA(Phe) + 16 Pro-tRNA(Pro) + 48 Ser-tRNA(Ser) + 50 Thr-tRNA(Thr) + 17 Trp-tRNA(Trp) + 26 Tyr-tRNA(Tyr) + 25 Val-tRNA(Val) → 2254 H+ + 2254 phosphate + 1127 ADP + 1127 GDP + 35 tRNA(Ala) + 12 tRNA(Arg) + 43 tRNA(Asn) + 33 tRNA(Asp) + 6 tRNA(Cys) + 23 tRNA(Gln) + 27 tRNA(Glu) + 33 tRNA(Gly) + 11 tRNA(His) + 35 tRNA(Ile) + 57 tRNA(Leu) + 32 tRNA(Lys) + 5 tRNA(Met) + 29 tRNA(Phe) + 16 tRNA(Pro) + 48 tRNA(Ser) + 50 tRNA(Thr) + 17 tRNA(Trp) + 26 tRNA(Tyr) + 25 tRNA(Val) + YDR261C_peptide | cytoplasm | - | - | -
r_YDR268W_peptide_translation | 1522 H2O + 761 ATP + 761 GTP + 23 Ala-tRNA(Ala) + 17 Arg-tRNA(Arg) + 18 Asn-tRNA(Asn) + 22 Asp-tRNA(Asp) + 2 Cys-tRNA(Cys) + 15 Gln-tRNA(Gln) + 22 Glu-tRNA(Glu) + 17 Gly-tRNA(Gly) + 12 His-tRNA(His) + 23 Ile-tRNA(Ile) + 35 Leu-tRNA(Leu) + 35 Lys-tRNA(Lys) + 11 Met-tRNA(Met) + 16 Phe-tRNA(Phe) + 17 Pro-tRNA(Pro) + 33 Ser-tRNA(Ser) + 17 Thr-tRNA(Thr) + 4 Trp-tRNA(Trp) + 12 Tyr-tRNA(Tyr) + 29 Val-tRNA(Val) → 1522 H+ + 1522 phosphate + 761 ADP + 761 GDP + 23 tRNA(Ala) + 17 tRNA(Arg) + 18 tRNA(Asn) + 22 tRNA(Asp) + 2 tRNA(Cys) + 15 tRNA(Gln) + 22 tRNA(Glu) + 17 tRNA(Gly) + 12 tRNA(His) + 23 tRNA(Ile) + 35 tRNA(Leu) + 35 tRNA(Lys) + 11 tRNA(Met) + 16 tRNA(Phe) + 17 tRNA(Pro) + 33 tRNA(Ser) + 17 tRNA(Thr) + 4 tRNA(Trp) + 12 tRNA(Tyr) + 29 tRNA(Val) + YDR268W_peptide | cytoplasm | - | - | -
r_YDR270W_peptide_translation | 4022 H2O + 2011 ATP + 2011 GTP + 63 Ala-tRNA(Ala) + 25 Arg-tRNA(Arg) + 50 Asn-tRNA(Asn) + 51 Asp-tRNA(Asp) + 28 Cys-tRNA(Cys) + 22 Gln-tRNA(Gln) + 62 Glu-tRNA(Glu) + 69 Gly-tRNA(Gly) + 12 His-tRNA(His) + 96 Ile-tRNA(Ile) + 90 Leu-tRNA(Leu) + 60 Lys-tRNA(Lys) + 27 Met-tRNA(Met) + 45 Phe-tRNA(Phe) + 29 Pro-tRNA(Pro) + 82 Ser-tRNA(Ser) + 76 Thr-tRNA(Thr) + 9 Trp-tRNA(Trp) + 26 Tyr-tRNA(Tyr) + 83 Val-tRNA(Val) → 4022 H+ + 4022 phosphate + 2011 ADP + 2011 GDP + 63 tRNA(Ala) + 25 tRNA(Arg) + 50 tRNA(Asn) + 51 tRNA(Asp) + 28 tRNA(Cys) + 22 tRNA(Gln) + 62 tRNA(Glu) + 69 tRNA(Gly) + 12 tRNA(His) + 96 tRNA(Ile) + 90 tRNA(Leu) + 60 tRNA(Lys) + 27 tRNA(Met) + 45 tRNA(Phe) + 29 tRNA(Pro) + 82 tRNA(Ser) + 76 tRNA(Thr) + 9 tRNA(Trp) + 26 tRNA(Tyr) + 83 tRNA(Val) + YDR270W_peptide | cytoplasm | - | - | -
r_YDR272W_peptide_translation | 1102 H2O + 551 ATP + 551 GTP + 12 Ala-tRNA(Ala) + 13 Arg-tRNA(Arg) + 15 Asn-tRNA(Asn) + 20 Asp-tRNA(Asp) + 8 Cys-tRNA(Cys) + 6 Gln-tRNA(Gln) + 24 Glu-tRNA(Glu) + 16 Gly-tRNA(Gly) + 8 His-tRNA(His) + 16 Ile-tRNA(Ile) + 19 Leu-tRNA(Leu) + 25 Lys-tRNA(Lys) + 8 Met-tRNA(Met) + 9 Phe-tRNA(Phe) + 13 Pro-tRNA(Pro) + 14 Ser-tRNA(Ser) + 19 Thr-tRNA(Thr) + 4 Trp-tRNA(Trp) + 9 Tyr-tRNA(Tyr) + 17 Val-tRNA(Val) → 1102 H+ + 1102 phosphate + 551 ADP + 551 GDP + 12 tRNA(Ala) + 13 tRNA(Arg) + 15 tRNA(Asn) + 20 tRNA(Asp) + 8 tRNA(Cys) + 6 tRNA(Gln) + 24 tRNA(Glu) + 16 tRNA(Gly) + 8 tRNA(His) + 16 tRNA(Ile) + 19 tRNA(Leu) + 25 tRNA(Lys) + 8 tRNA(Met) + 9 tRNA(Phe) + 13 tRNA(Pro) + 14 tRNA(Ser) + 19 tRNA(Thr) + 4 tRNA(Trp) + 9 tRNA(Tyr) + 17 tRNA(Val) + YDR272W_peptide | cytoplasm | - | - | -
r_YDR284C_peptide_translation | 1162 H2O + 581 ATP + 581 GTP + 12 Ala-tRNA(Ala) + 17 Arg-tRNA(Arg) + 10 Asn-tRNA(Asn) + 17 Asp-tRNA(Asp) + 3 Cys-tRNA(Cys) + 7 Gln-tRNA(Gln) + 12 Glu-tRNA(Glu) + 14 Gly-tRNA(Gly) + 9 His-tRNA(His) + 21 Ile-tRNA(Ile) + 42 Leu-tRNA(Leu) + 7 Lys-tRNA(Lys) + 10 Met-tRNA(Met) + 23 Phe-tRNA(Phe) + 19 Pro-tRNA(Pro) + 18 Ser-tRNA(Ser) + 18 Thr-tRNA(Thr) + 5 Trp-tRNA(Trp) + 12 Tyr-tRNA(Tyr) + 14 Val-tRNA(Val) → 1162 H+ + 1162 phosphate + 581 ADP + 581 GDP + 12 tRNA(Ala) + 17 tRNA(Arg) + 10 tRNA(Asn) + 17 tRNA(Asp) + 3 tRNA(Cys) + 7 tRNA(Gln) + 12 tRNA(Glu) + 14 tRNA(Gly) + 9 tRNA(His) + 21 tRNA(Ile) + 42 tRNA(Leu) + 7 tRNA(Lys) + 10 tRNA(Met) + 23 tRNA(Phe) + 19 tRNA(Pro) + 18 tRNA(Ser) + 18 tRNA(Thr) + 5 tRNA(Trp) + 12 tRNA(Tyr) + 14 tRNA(Val) + YDR284C_peptide | cytoplasm | - | - | -
r_YDR287W_peptide_translation | 1174 H2O + 587 ATP + 587 GTP + 20 Ala-tRNA(Ala) + 9 Arg-tRNA(Arg) + 16 Asn-tRNA(Asn) + 11 Asp-tRNA(Asp) + 9 Cys-tRNA(Cys) + 7 Gln-tRNA(Gln) + 23 Glu-tRNA(Glu) + 32 Gly-tRNA(Gly) + 6 His-tRNA(His) + 18 Ile-tRNA(Ile) + 24 Leu-tRNA(Leu) + 18 Lys-tRNA(Lys) + 8 Met-tRNA(Met) + 14 Phe-tRNA(Phe) + 10 Pro-tRNA(Pro) + 19 Ser-tRNA(Ser) + 14 Thr-tRNA(Thr) + 6 Trp-tRNA(Trp) + 10 Tyr-tRNA(Tyr) + 19 Val-tRNA(Val) → 1174 H+ + 1174 phosphate + 587 ADP + 587 GDP + 20 tRNA(Ala) + 9 tRNA(Arg) + 16 tRNA(Asn) + 11 tRNA(Asp) + 9 tRNA(Cys) + 7 tRNA(Gln) + 23 tRNA(Glu) + 32 tRNA(Gly) + 6 tRNA(His) + 18 tRNA(Ile) + 24 tRNA(Leu) + 18 tRNA(Lys) + 8 tRNA(Met) + 14 tRNA(Phe) + 10 tRNA(Pro) + 19 tRNA(Ser) + 14 tRNA(Thr) + 6 tRNA(Trp) + 10 tRNA(Tyr) + 19 tRNA(Val) + YDR287W_peptide | cytoplasm | - | - | -
r_YDR294C_peptide_translation | 2362 H2O + 1181 ATP + 1181 GTP + 37 Ala-tRNA(Ala) + 21 Arg-tRNA(Arg) + 26 Asn-tRNA(Asn) + 29 Asp-tRNA(Asp) + 9 Cys-tRNA(Cys) + 15 Gln-tRNA(Gln) + 29 Glu-tRNA(Glu) + 47 Gly-tRNA(Gly) + 19 His-tRNA(His) + 37 Ile-tRNA(Ile) + 59 Leu-tRNA(Leu) + 40 Lys-tRNA(Lys) + 19 Met-tRNA(Met) + 24 Phe-tRNA(Phe) + 29 Pro-tRNA(Pro) + 43 Ser-tRNA(Ser) + 31 Thr-tRNA(Thr) + 7 Trp-tRNA(Trp) + 27 Tyr-tRNA(Tyr) + 42 Val-tRNA(Val) → 2362 H+ + 2362 phosphate + 1181 ADP + 1181 GDP + 37 tRNA(Ala) + 21 tRNA(Arg) + 26 tRNA(Asn) + 29 tRNA(Asp) + 9 tRNA(Cys) + 15 tRNA(Gln) + 29 tRNA(Glu) + 47 tRNA(Gly) + 19 tRNA(His) + 37 tRNA(Ile) + 59 tRNA(Leu) + 40 tRNA(Lys) + 19 tRNA(Met) + 24 tRNA(Phe) + 29 tRNA(Pro) + 43 tRNA(Ser) + 31 tRNA(Thr) + 7 tRNA(Trp) + 27 tRNA(Tyr) + 42 tRNA(Val) + YDR294C_peptide | cytoplasm | - | - | -
r_YDR297W_peptide_translation | 1402 H2O + 701 ATP + 701 GTP + 30 Ala-tRNA(Ala) + 11 Arg-tRNA(Arg) + 16 Asn-tRNA(Asn) + 12 Asp-tRNA(Asp) + Cys-tRNA(Cys) + 12 Gln-tRNA(Gln) + 22 Glu-tRNA(Glu) + 17 Gly-tRNA(Gly) + 18 His-tRNA(His) + 20 Ile-tRNA(Ile) + 34 Leu-tRNA(Leu) + 25 Lys-tRNA(Lys) + 15 Met-tRNA(Met) + 31 Phe-tRNA(Phe) + 15 Pro-tRNA(Pro) + 10 Ser-tRNA(Ser) + 20 Thr-tRNA(Thr) + 6 Trp-tRNA(Trp) + 17 Tyr-tRNA(Tyr) + 18 Val-tRNA(Val) → 1402 H+ + 1402 phosphate + 701 ADP + 701 GDP + 30 tRNA(Ala) + 11 tRNA(Arg) + 16 tRNA(Asn) + 12 tRNA(Asp) + tRNA(Cys) + 12 tRNA(Gln) + 22 tRNA(Glu) + 17 tRNA(Gly) + 18 tRNA(His) + 20 tRNA(Ile) + 34 tRNA(Leu) + 25 tRNA(Lys) + 15 tRNA(Met) + 31 tRNA(Phe) + 15 tRNA(Pro) + 10 tRNA(Ser) + 20 tRNA(Thr) + 6 tRNA(Trp) + 17 tRNA(Tyr) + 18 tRNA(Val) + YDR297W_peptide | cytoplasm | - | - | -
r_YDR298C_peptide_translation | 854 H2O + 427 ATP + 427 GTP + 21 Ala-tRNA(Ala) + 7 Arg-tRNA(Arg) + 13 Asn-tRNA(Asn) + 10 Asp-tRNA(Asp) + Cys-tRNA(Cys) + 5 Gln-tRNA(Gln) + 11 Glu-tRNA(Glu) + 13 Gly-tRNA(Gly) + 3 His-tRNA(His) + 10 Ile-tRNA(Ile) + 28 Leu-tRNA(Leu) + 23 Lys-tRNA(Lys) + 2 Met-tRNA(Met) + 8 Phe-tRNA(Phe) + 8 Pro-tRNA(Pro) + 20 Ser-tRNA(Ser) + 9 Thr-tRNA(Thr) + 3 Tyr-tRNA(Tyr) + 18 Val-tRNA(Val) → 854 H+ + 854 phosphate + 427 ADP + 427 GDP + 21 tRNA(Ala) + 7 tRNA(Arg) + 13 tRNA(Asn) + 10 tRNA(Asp) + tRNA(Cys) + 5 tRNA(Gln) + 11 tRNA(Glu) + 13 tRNA(Gly) + 3 tRNA(His) + 10 tRNA(Ile) + 28 tRNA(Leu) + 23 tRNA(Lys) + 2 tRNA(Met) + 8 tRNA(Phe) + 8 tRNA(Pro) + 20 tRNA(Ser) + 9 tRNA(Thr) + 3 tRNA(Tyr) + 18 tRNA(Val) + YDR298C_peptide | cytoplasm | - | - | -
r_YDR300C_peptide_translation | 1718 H2O + 859 ATP + 859 GTP + 31 Ala-tRNA(Ala) + 18 Arg-tRNA(Arg) + 25 Asn-tRNA(Asn) + 31 Asp-tRNA(Asp) + 3 Cys-tRNA(Cys) + 14 Gln-tRNA(Gln) + 23 Glu-tRNA(Glu) + 32 Gly-tRNA(Gly) + 11 His-tRNA(His) + 30 Ile-tRNA(Ile) + 49 Leu-tRNA(Leu) + 32 Lys-tRNA(Lys) + 11 Met-tRNA(Met) + 10 Phe-tRNA(Phe) + 16 Pro-tRNA(Pro) + 21 Ser-tRNA(Ser) + 28 Thr-tRNA(Thr) + 3 Trp-tRNA(Trp) + 10 Tyr-tRNA(Tyr) + 31 Val-tRNA(Val) → 1718 H+ + 1718 phosphate + 859 ADP + 859 GDP + 31 tRNA(Ala) + 18 tRNA(Arg) + 25 tRNA(Asn) + 31 tRNA(Asp) + 3 tRNA(Cys) + 14 tRNA(Gln) + 23 tRNA(Glu) + 32 tRNA(Gly) + 11 tRNA(His) + 30 tRNA(Ile) + 49 tRNA(Leu) + 32 tRNA(Lys) + 11 tRNA(Met) + 10 tRNA(Phe) + 16 tRNA(Pro) + 21 tRNA(Ser) + 28 tRNA(Thr) + 3 tRNA(Trp) + 10 tRNA(Tyr) + 31 tRNA(Val) + YDR300C_peptide | cytoplasm | - | - | -
r_YDR302W_peptide_translation | 882 H2O + 441 ATP + 441 GTP + 9 Ala-tRNA(Ala) + 6 Arg-tRNA(Arg) + 9 Asn-tRNA(Asn) + 9 Asp-tRNA(Asp) + 4 Cys-tRNA(Cys) + 4 Gln-tRNA(Gln) + 2 Glu-tRNA(Glu) + 11 Gly-tRNA(Gly) + 4 His-tRNA(His) + 15 Ile-tRNA(Ile) + 28 Leu-tRNA(Leu) + 15 Lys-tRNA(Lys) + 5 Met-tRNA(Met) + 15 Phe-tRNA(Phe) + 12 Pro-tRNA(Pro) + 10 Ser-tRNA(Ser) + 18 Thr-tRNA(Thr) + 7 Trp-tRNA(Trp) + 14 Tyr-tRNA(Tyr) + 23 Val-tRNA(Val) → 882 H+ + 882 phosphate + 441 ADP + 441 GDP + 9 tRNA(Ala) + 6 tRNA(Arg) + 9 tRNA(Asn) + 9 tRNA(Asp) + 4 tRNA(Cys) + 4 tRNA(Gln) + 2 tRNA(Glu) + 11 tRNA(Gly) + 4 tRNA(His) + 15 tRNA(Ile) + 28 tRNA(Leu) + 15 tRNA(Lys) + 5 tRNA(Met) + 15 tRNA(Phe) + 12 tRNA(Pro) + 10 tRNA(Ser) + 18 tRNA(Thr) + 7 tRNA(Trp) + 14 tRNA(Tyr) + 23 tRNA(Val) + YDR302W_peptide | cytoplasm | - | - | -